One subsystem of . (ModelSEED/MicrobiomeNotebooks), a genome-scale metabolic model of Bifidobacterium catenulatum DSM 16992 = JCM 1194 = LMG 11043: 4 reactions and 2 genes.
The model file names no subsystems; reactions are grouped by the subsystem or pathway that their identifiers have in BiGG, VMH, KEGG or MetaCyc, so a group may be only a fragment of its pathway.

1. Propanoyl-CoA:carbon-dioxide ligase (ADP-forming), EC 6.4.1.3
   ATP + Propionyl-CoA + H2CO3 -> ADP + Phosphate + H+ + D-methylmalonyl-CoA  (cytosol)
   Genes: GMHOLO_01230

2. L-Isoleucine:2-oxoglutarate aminotransferase, EC 2.6.1.42
   2-Oxoglutarate + L-Isoleucine <-> L-Glutamate + 3MOP  (cytosol)
   Genes: GMHOLO_04140

3. L-Valine:2-oxoglutarate aminotransferase, EC 2.6.1.42, 2.6.1.6
   2-Oxoglutarate + L-Valine <-> L-Glutamate + 3-Methyl-2-oxobutanoate  (cytosol)
   Genes: GMHOLO_04140

4. L-Leucine:2-oxoglutarate aminotransferase, EC 2.6.1.42, 2.6.1.6, 2.6.1.67
   2-Oxoglutarate + L-Leucine <-> L-Glutamate + 4MOP  (cytosol)
   Genes: GMHOLO_04140

Subsystem: Valine, leucine and isoleucine degradation